Pyruvate metabolism in Granulicatella elegans ATCC 700633
Subsystem of AGORA 1.03 Granulicatella elegans ATCC 700633, a genome-scale metabolic model of Granulicatella elegans ATCC 700633. It holds 18 reactions and 15 genes.

1. alcohol dehydrogenase (glycerol), EC 1.1.1.21, 1.1.1.72
   D-Glyceraldehyde + H+ + NADH <=> Glycerol + NAD+  (cytosol)
   Genes: g.2649.peg.585

2. alcohol dehydrogenase (butanol), EC 1.1.1, 1.1.1.-
   butanol + NAD+ <=> Butanal + H+ + NADH  (cytosol)
   Genes: unknown gene and g.2649.peg.1330

3. D-Lactate dehydrogenase irreversible
   2 Ferricytochrome c + (R)-lactate => 2 Ferrocytochrome C + 2 H+ + pyruvate  (cytosol)
   Genes: g.2649.peg.1616

4. D-Lactate Dehydrogenase, EC 1.1.1.28
   (R)-lactate + NAD+ <=> H+ + NADH + pyruvate  (cytosol)
   Genes: g.2649.peg.1616 or g.2649.peg.1616

5. pyruvate formate lyase, EC 2.3.1.54
   CoA + pyruvate => Acetyl-CoA + Formate  (cytosol)
   Genes: g.2649.peg.1117 or g.2649.peg.1612

6. acetaldehyde dehydrogenase (acetylating), EC 1.2.1.10
   acetaldehyde + CoA + NAD+ <=> Acetyl-CoA + H+ + NADH  (cytosol)
   Genes: g.2649.peg.585

7. Acetyl-CoA:carbon-dioxide ligase (ADP-forming)
   Acetyl-CoA + Carboxybiotin-carboxyl-carrier protein => Holocarboxylase (biotin covalent bound to Lys residue of apoC) + Malonyl-CoA  (cytosol)
   Genes: g.2649.peg.928 and g.2649.peg.391

8. phosphotransacetylase, EC 2.3.1.8
   Acetyl-CoA + phosphate <=> Acetyl phosphate + CoA  (cytosol)
   Genes: g.2649.peg.1321

9. acetate kinase, EC 2.7.2.1, 2.7.2.15
   acetate + ATP <=> Acetyl phosphate + ADP  (cytosol)
   Genes: g.2649.peg.604

10. acylphosphatase (2), EC 3.6.1.7
   Acetyl phosphate + H2O => acetate + H+ + phosphate  (cytosol)
   Genes: g.2649.peg.1211

11. Pyrophosphate:acetate phosphotransferase
   acetate + Diphosphate => Acetyl phosphate + phosphate  (cytosol)
   Genes: g.2649.peg.346

12. Lactaldehyde Dehydrogenase, EC 1.2.1.22
   H2O + (S)-lactaldehyde + NAD+ => 2 H+ + (S)-lactate + NADH  (cytosol)
   Genes: g.2649.peg.603

13. S lactate acetaldehyde lyase formate forming, irreversible
   (S)-lactate => acetaldehyde + Formate  (cytosol)
   Genes: g.2649.peg.894

14. L-Lactate dehydrogenase, irreversible
   2 Ferricytochrome c + (S)-lactate => 2 Ferrocytochrome C + 2 H+ + pyruvate  (cytosol)
   Genes: g.2649.peg.530

15. L-Lactate dehydrogenase (ubiquinone), EC 1.1.2.3
   (S)-lactate + Ubiquinone-8 => pyruvate + Ubiquinol-8  (cytosol)
   Genes: g.2649.peg.530

16. L-Lactate dehydrogenase (menaquinone), EC 1.1.2.3
   (S)-lactate + Menaquinone 8 => Menaquinol 8 + pyruvate  (cytosol)
   Genes: g.2649.peg.530

17. D-lactate dehydrogenase
   (R)-lactate + Ubiquinone-8 => pyruvate + Ubiquinol-8  (cytosol)
   Genes: g.2649.peg.1616

18. Lactoylglutathione Lyase, EC 4.4.1.5
   Reduced glutathione + methylglyoxal => (R)-S-lactoylglutathionate(1-)  (cytosol)
   Genes: g.2649.peg.1003